Glutamate metabolism in Edwardsiella tarda ATCC 23685
Subsystem of AGORA 1.03 Edwardsiella tarda ATCC 23685, a genome-scale metabolic model of Edwardsiella tarda ATCC 23685. It holds 9 reactions and 10 genes.

1. glutamate racemase, EC 5.1.1.3
   D-Glutamate <=> L-glutamate(1-)  (cytosol)
   Genes: 500638.3.peg.64

2. Glutamine Synthetase, EC 6.3.1.2
   ATP + L-glutamate(1-) + Ammonium => ADP + L-glutamine + H+ + phosphate  (cytosol)
   Genes: 500638.3.peg.38

3. glutaminase, EC 1.4.1.13, 1.4.7.1, 3.5.1.2
   L-glutamine + H2O => L-glutamate(1-) + Ammonium  (cytosol)
   Genes: 500638.3.peg.162 or 500638.3.peg.537

4. Glutamate Decarboxylase, EC 4.1.1.15
   L-glutamate(1-) + H+ => 4-Aminobutanoate + CO2  (cytosol)
   Genes: 500638.3.peg.539

5. glutamate dehydrogenase (NADP), EC 1.4.1.13, 1.4.1.3, 1.4.1.4
   L-glutamate(1-) + H2O + NADP+ <=> 2-Oxoglutarate + H+ + NADPH + Ammonium  (cytosol)
   Genes: 500638.3.peg.3177

6. L-Glutamate:NADP+ oxidoreductase (transaminating)
   2 L-glutamate(1-) + NADP+ <=> 2-Oxoglutarate + L-glutamine + H+ + NADPH  (cytosol)
   Genes: (500638.3.peg.434 and 500638.3.peg.435) or (500638.3.peg.435 and 500638.3.peg.721)

7. glutamate synthase (NADPH), EC 1.4.1.13
   2-Oxoglutarate + L-glutamine + H+ + NADPH => 2 L-glutamate(1-) + NADP+  (cytosol)
   Genes: (500638.3.peg.434 or 500638.3.peg.721) and 500638.3.peg.435

8. 1-pyrroline-5-carboxylate dehydrogenase, EC 1.2.1.88, 1.5.1.12
   1-Pyrroline-5-carboxylate + 2 H2O + NAD+ => L-glutamate(1-) + H+ + NADH  (cytosol)
   Genes: 500638.3.peg.823

9. 1-pyrroline-5-carboxylate dehydrogenase, EC 1.2.1.88, 1.5.1.12
   L-Glutamate 5-semialdehyde + H2O + NAD+ => L-glutamate(1-) + 2 H+ + NADH  (cytosol)
   Genes: 500638.3.peg.823

Genes: 500638.3.peg.38, 500638.3.peg.539, 500638.3.peg.3177, 500638.3.peg.162, 500638.3.peg.537, 500638.3.peg.434, 500638.3.peg.435, 500638.3.peg.721, 500638.3.peg.64, 500638.3.peg.823